# Cardiolipin Biosynthesis CL(18:0/20:0/20:1(11Z)/20:1(11Z)) (SMP0099279, PW100302)

Organism: Drosophila melanogaster
Category: Metabolite Pathway / Metabolic

## Description
Cardiolipin (CL) is an important component of the inner mitochondrial membrane where it constitutes about 20% of the total lipid composition. It is essential for the optimal function of numerous enzymes that are involved in mitochondrial energy metabolism (Wikipedia). Cardiolipin biosynthesis occurs mainly in the mitochondria, but there also exists an alternative synthesis route for CDP-diacylglycerol that takes place in the endoplasmic reticulum. This second route may supplement this pathway. All membrane-localized enzymes are coloured dark green in the image. First, dihydroxyacetone phosphate (or glycerone phosphate) from glycolysis is used by the cytosolic enzyme glycerol-3-phosphate dehydrogenase [NAD(+)] to synthesize sn-glycerol 3-phosphate. Second, the mitochondrial outer membrane enzyme glycerol-3-phosphate acyltransferase esterifies an acyl-group to the sn-1 position of sn-glycerol 3-phosphate to form 1-acyl-sn-glycerol 3-phosphate (lysophosphatidic acid or LPA). Third, the enzyme 1-acyl-sn-glycerol-3-phosphate acyltransferase converts LPA into phosphatidic acid (PA or 1,2-diacyl-sn-glycerol 3-phosphate) by esterifying an acyl-group to the sn-2 position of the glycerol backbone. PA is then transferred to the inner mitochondrial membrane to continue cardiolipin synthesis. Fourth, magnesium-dependent phosphatidate cytidylyltransferase catalyzes the conversion of PA into CDP-diacylglycerol. Fifth, CDP-diacylglycerol--glycerol-3-phosphate 3-phosphatidyltransferase synthesizes phosphatidylglycerophosphate (PGP). Sixth, phosphatidylglycerophosphatase and protein-tyrosine phosphatase dephosphorylates PGP to form phosphatidylglycerol (PG). Last, cardiolipin synthase catalyzes the synthesis of cardiolipin by transferring a phosphatidyl group from a second CDP-diacylglycerol to PG. It requires a divalent metal cation cofactor.

## Reactions
1. NADH + Dihydroxyacetone phosphate + Hydrogen Ion => NAD + Glycerol 3-phosphate; enzyme: Glycerol-3-phosphate dehydrogenase [NAD(+)], cytoplasmic (Gpdh)
2. Stearoyl-CoA + Glycerol 3-phosphate => Coenzyme A + LPA(18:0/0:0); enzyme: BcDNA.GH07066 (mino)
3. Eicosanoyl-CoA + LPA(18:0/0:0) => Coenzyme A + PA(18:0/20:0); enzyme: 1-acyl-sn-glycerol-3-phosphate acyltransferase (Agpat1)
4. Transport: PA(18:0/20:0) [Mitochondrial Outer Membrane] => PA(18:0/20:0) [Mitochondrial Inner Membrane]
5. PA(18:0/20:0) + Cytidine triphosphate => CDP-DG(18:0/20:0) + Pyrophosphate; enzyme: Phosphatidate cytidylyltransferase (CdsA-RA); EC 2.7.7.41
6. CDP-DG(18:0/20:0) + Glycerol 3-phosphate => Cytidine monophosphate + PGP(18:0/20:0); enzyme: CDP-diacylglycerol--glycerol-3-phosphate 3-phosphatidyltransferase (PL D); EC 2.7.8.5
7. Water + PGP(18:0/20:0) => PG(18:0/20:0) + Phosphate; enzyme: Phosphatidylglycerophosphatase and protein-tyrosine phosphatase 1 (PTPMT1)
8. PG(18:0/20:0) + CDP-DG(20:1(11Z)/20:1(11Z)) => Cytidine monophosphate + CL(18:0/20:0/20:1(11Z)/20:1(11Z)); enzyme: Probable cardiolipin synthase (CMP-forming) (CLS)

## Linked pathways
Glycolysis via Dihydroxyacetone phosphate

## Proteins
Phosphatidate cytidylyltransferase (CdsA-RA, B6IDT4); BcDNA.GH07066 (mino, Q9Y137); 1-acyl-sn-glycerol-3-phosphate acyltransferase (Agpat1, Q9VYJ4); Glycerol-3-phosphate dehydrogenase [NAD(+)], cytoplasmic (Gpdh, Q9VML0); CDP-diacylglycerol--glycerol-3-phosphate 3-phosphatidyltransferase (PL D, Q9VE36); Phosphatidylglycerophosphatase and protein-tyrosine phosphatase 1 (PTPMT1, Q9VCI6); Probable cardiolipin synthase (CMP-forming) (CLS, Q9VBN4)

## Metabolites
CDP-DG(18:0/20:0); CDP-DG(20:1(11Z)/20:1(11Z)); CL(18:0/20:0/20:1(11Z)/20:1(11Z)); Coenzyme A; Cytidine monophosphate; Cytidine triphosphate; Dihydroxyacetone phosphate; Eicosanoyl-CoA; Glycerol 3-phosphate; Hydrogen Ion; LPA(18:0/0:0); NAD; NADH; PA(18:0/20:0); PG(18:0/20:0); PGP(18:0/20:0); Phosphate; Pyrophosphate; Stearoyl-CoA; Water

## References
PMID 21676256, PMID 22409430, PMID 21985965, PMID 10731132, PMID 12537568, PMID 12537572